One subsystem of GCA_030296915.1 (dienerlab/2026_strain_course), a genome-scale metabolic model of an organism or community that the file does not name: 3 reactions and 2 genes.

1. acetyl-CoA:phosphate acetyltransferase, EC 2.3.1.8
   Phosphate + Acetyl-CoA <=> CoA + Acetylphosphate  (cytosol)
   Genes: AP028031_1_1921

2. ATP:acetate phosphotransferase, EC 2.7.2.1
   ATP + Acetate <=> ADP + Acetylphosphate  (cytosol)
   Genes: AP028031_1_1920

3. ATP:propanoate phosphotransferase, EC 2.7.2.15, 2.7.2.1
   ATP + Propionate <=> ADP + Propionyl phosphate  (cytosol)
   Genes: AP028031_1_1920

Genes: AP028031_1_1921, AP028031_1_1920

Subsystem: acetate and ATP formation from acetyl-CoA I